One subsystem of SB2B_base (Unsaif/metabolic_modelling_advancements), a genome-scale metabolic model of an organism or community that the file does not name: 19 reactions and 18 genes.
The model file names no subsystems; reactions are grouped by the subsystem or pathway that their identifiers have in BiGG, VMH, KEGG or MetaCyc, so a group may be only a fragment of its pathway.

- D-Erythrose 4-phosphate + H2O + Phosphoenolpyruvate => 2-Dehydro-3-deoxy-D-arabino-heptonate 7-phosphate + Phosphate in the cytosol. 3-deoxy-D-arabino-heptulosonate 7-phosphate synthetase (EC 2.5.1.54), encoded by WP_011758775.1 or WP_011759010.1 or WP_011760187.1.
- 2-Dehydro-3-deoxy-D-arabino-heptonate 7-phosphate => 3-Dehydroquinate + Phosphate in the cytosol. 3-dehydroquinate synthase (EC 4.2.3.4), encoded by WP_011761474.1.
- 3-Dehydroquinate => 3-Dehydroshikimate + H2O in the cytosol. 3-dehydroquinate dehydratase, irreversible (EC 4.2.1.10), encoded by WP_011761301.1.
- 3-Dehydroshikimate + H+ + NADPH <=> NADP+ + Shikimate in the cytosol. Shikimate dehydrogenase (EC 1.1.1.282), encoded by WP_041409980.1.
- ATP + Shikimate => ADP + H+ + Shikimate 5-phosphate in the cytosol. Shikimate kinase (EC 2.7.1.71), encoded by WP_011761475.1.
- Phosphoenolpyruvate + Shikimate 5-phosphate <=> 5-O-(1-Carboxyvinyl)-3-phosphoshikimate + Phosphate in the cytosol. 3-phosphoshikimate 1-carboxyvinyltransferase (EC 2.5.1.19), encoded by WP_011759847.1.
- 5-O-(1-Carboxyvinyl)-3-phosphoshikimate => Chorismate + Phosphate in the cytosol. Chorismate synthase (EC 4.2.3.5), encoded by WP_011760272.1.
- Chorismate + L-Glutamine => Anthranilate + L-Glutamate + H+ + Pyruvate in the cytosol. Anthranilate synthase (EC 4.1.3.27), encoded by WP_011760242.1 and WP_011760244.1.
- Anthranilate + 5-Phospho-alpha-D-ribose 1-diphosphate => Diphosphate + N-(5-Phospho-D-ribosyl)anthranilate in the cytosol. Anthranilate phosphoribosyltransferase (EC 2.4.2.18), encoded by WP_011760244.1.
- N-(5-Phospho-D-ribosyl)anthranilate => 1-(2-Carboxyphenylamino)-1-deoxy-D-ribulose 5-phosphate in the cytosol. Phosphoribosylanthranilate isomerase (irreversible) (EC 5.3.1.24), encoded by WP_011760245.1.
- 1-(2-Carboxyphenylamino)-1-deoxy-D-ribulose 5-phosphate + H+ => C'-(3-Indolyl)-glycerol 3-phosphate + CO2 + H2O in the cytosol. Indole-3-glycerol-phosphate synthase (EC 4.1.1.48), encoded by WP_011760245.1.
- C'-(3-Indolyl)-glycerol 3-phosphate + L-Serine => Glyceraldehyde 3-phosphate + H2O + L-Tryptophan in the cytosol. Tryptophan synthase (indoleglycerol phosphate) (EC 4.2.1.20), encoded by WP_011760246.1 and WP_011760247.1.
- C'-(3-Indolyl)-glycerol 3-phosphate => Glyceraldehyde 3-phosphate + Indole in the cytosol. Tryptophan synthase (indoleglycerol phosphate) (EC 4.2.1.20), encoded by WP_011760246.1 and WP_011760247.1.
- Indole + L-Serine => H2O + L-Tryptophan in the cytosol. Tryptophan synthase (indole) (EC 4.2.1.20), encoded by WP_011760246.1 and WP_011760247.1.
- 2-Oxoglutarate + L-Phenylalanine <=> L-Glutamate + Phenylpyruvate in the cytosol. Phenylalanine transaminase (EC 2.6.1.9), encoded by WP_011759918.1 or WP_011760129.1.
- 2-Oxoglutarate + L-Tyrosine <=> 3-(4-Hydroxyphenyl)pyruvate + L-Glutamate in the cytosol. Tyrosine transaminase (EC 2.6.1.1, 2.6.1.5, 2.6.1.57), encoded by WP_011759918.1.
- Chorismate => Prephenate in the cytosol. Chorismate mutase (EC 5.4.99.5), encoded by WP_011759011.1 or WP_011759015.1.
- NAD+ + Prephenate => 3-(4-Hydroxyphenyl)pyruvate + CO2 + NADH in the cytosol. Prephenate dehydrogenase (EC 1.3.1.12), encoded by WP_011759011.1.
- H+ + Prephenate => CO2 + H2O + Phenylpyruvate in the cytosol. Prephenate dehydratase (EC 4.2.1.91), encoded by WP_011759015.1.

Genes: WP_011760244.1, WP_011760242.1, WP_011759011.1, WP_011759015.1, WP_011760272.1, WP_011758775.1, WP_011759010.1, WP_011760187.1, WP_011761474.1, WP_011761301.1, WP_011760245.1, WP_011759918.1, WP_011760129.1, WP_011759847.1, WP_041409980.1, WP_011761475.1, WP_011760246.1, WP_011760247.1

Subsystem: Tyrosine, Tryptophan, and Phenylalanine Metabolism